Alanine, aspartate and glutamate metabolism in Clostridium sticklandii (strain ATCC 12662 / DSM 519 / JCM 1433 / NCIB 10654)
Subsystem of Path2Models BMID000000140402, a genome-scale metabolic model of Clostridium sticklandii (strain ATCC 12662 / DSM 519 / JCM 1433 / NCIB 10654). It holds 25 reactions and 44 genes.
The model assigns no subsystems; reactions are grouped by the KEGG pathway of their KEGG reaction, so a group may be only a fragment of its pathway. Arrows are two-way because the pipeline did not curate directions.

reaction | equation | compartment | EC | gene rule | PMID
MNXR55597_i: 5-phosphoribosylamine:diphosphate phospho-alpha-D-ribosyltransferase (glutamate-amidating) | H2O + L-glutamine zwitterion + 5-phosphoribosyl diphosphate ⇌ diphosphate(3-) + 5-phosphonato-D-ribosylaminium(1-) + L-glutamate | intracellular | 2.4.2.14 | CLOST_0335 or MetaCyc_GJE9_345_MONOMER | -
MNXR33037_i: hydrogen-carbonate:L-glutamine amido-ligase (ADP-forming, carbamate-phosphorylating) | H2O + 2 ATP + L-glutamine zwitterion + bicarbonate ⇌ 2 H(+) + carbamoyl phosphate(2-) + 2 ADP + L-glutamate + phosphate | intracellular | 6.3.5.5 | CLOST_2428 or CLOST_2429 or MetaCyc_GJE9_705_MONOMER or MetaCyc_GJE9_2522_MONOMER or MetaCyc_GJE9_2523_MONOMER | -
MNXR856_i: carbamoyl-phosphate:L-aspartate carbamoyltransferase | H(+) + N-carbamoyl-L-aspartate(2-) + phosphate ⇌ carbamoyl phosphate(2-) + L-aspartate(1-) | intracellular | 2.1.3.2 | CLOST_0273 or MetaCyc_GJE9_281_MONOMER | -
MNXR54990_i: IMP:L-aspartate ligase (GDP-forming) | H(+) + IMP(2-) + L-aspartate(1-) + GTP ⇌ 2 H(+) + GDP(2-) + N(6)-(1,2-dicarboxylatoethyl)-AMP(4-) + phosphate | intracellular | 6.3.4.4 | CLOST_2562 or MetaCyc_GJE9_2660_MONOMER | -
MNXR514_i: N6-(1,2-dicarboxyethyl)AMP AMP-lyase (fumarate-forming) | AMP + fumarate(2-) ⇌ N(6)-(1,2-dicarboxylatoethyl)-AMP(4-) | intracellular | 4.3.2.2 | CLOST_1238 or MetaCyc_GJE9_1286_MONOMER | -
MNXR33036_i: L-aspartate:L-glutamine amido-ligase (AMP-forming) | H2O + ATP + L-glutamine zwitterion + L-aspartate(1-) ⇌ H(+) + diphosphate(3-) + AMP + L-asparagine zwitterion + L-glutamate | intracellular | 6.3.5.4 | CLOST_0360 or CLOST_1447 or MetaCyc_GJE9_370_MONOMER | -
MNXR842_i: L-Asparagine amidohydrolase | NH4(+) + L-aspartate(1-) ⇌ L-asparagine zwitterion + H2O | intracellular | 3.5.1.1, 3.5.1.38, 3.5.5.4 | CLOST_1447 or CLOST_0360 or MetaCyc_GJE9_1499_MONOMER | -
MNXR844_i: L-aspartate:ammonia ligase (AMP-forming) | H(+) + diphosphate(3-) + AMP + L-asparagine zwitterion ⇌ NH4(+) + ATP + L-aspartate(1-) | intracellular | 6.3.1.1, 6.3.5.4 | CLOST_0360 or CLOST_1447 or MetaCyc_GJE9_370_MONOMER | -
MNXR6487_i: aspartate racemase | D-aspartate(1-) ⇌ L-aspartate(1-) | intracellular | 5.1.1.13 | CLOST_1591 or MetaCyc_GJE9_1643_MONOMER | -
MNXR863_i: L-Aspartic acid:oxygen oxidoreductase (deaminating) | H2O + dioxygen + L-aspartate(1-) ⇌ NH4(+) + hydrogen peroxide + oxaloacetate | intracellular | 1.4.3.15, 1.4.3.16, 1.4.3.2 | CLOST_1800 | -
MNXR621_i: L-Alanine:NAD+ oxidoreductase (deaminating) | H2O + L-alanine zwitterion + NAD(+) ⇌ H(+) + NADH(2-) + NH4(+) + pyruvate | intracellular | 1.4.1.1 | CLOST_0512 | -
MNXR32818_i: L-glutamate:NAD+ oxidoreductase (deaminating) | H2O + NAD(+) + L-glutamate ⇌ H(+) + NADH(2-) + NH4(+) + 2-oxoglutarate | intracellular | 1.4.1.2, 1.4.1.3, 1.4.1.4 | CLOST_2293 or CLOST_0430 or CLOST_0954 or CLOST_1222 or CLOST_1239 or MetaCyc_GJE9_2362_MONOMER | -
MNXR32641_i: L-Aspartate:2-oxoglutarate aminotransferase | oxaloacetate + L-glutamate ⇌ 2-oxoglutarate + L-aspartate(1-) | intracellular | 2.6.1.1 | CLOST_0430 or CLOST_0954 or CLOST_1222 or CLOST_1239 or MetaCyc_GJE9_443_MONOMER or MetaCyc_GJE9_997_MONOMER or MetaCyc_GJE9_1287_MONOMER | -
MNXR33333_i: L-Glutamate:NADP+ oxidoreductase (deaminating) | H2O + NADP(+) + L-glutamate ⇌ H(+) + NH4(+) + 2-oxoglutarate + NADPH | intracellular | 1.4.1.13, 1.4.1.2, 1.4.1.3, 1.4.1.4 | CLOST_2293 or CLOST_0430 or CLOST_0954 or CLOST_1222 or CLOST_1239 or MetaCyc_GJE9_2362_MONOMER | -
MNXR31608_i: L-glutamate:NAD+ oxidoreductase (transaminating) | H(+) + NADH(2-) + 2-oxoglutarate + L-glutamine zwitterion ⇌ NAD(+) + 2 L-glutamate | intracellular | 1.4.1.14 | CLOST_0430 or CLOST_0954 or CLOST_1222 or CLOST_1239 or CLOST_2293 or CLOST_0360 | -
MNXR32767_i: L-Glutamate:ammonia ligase (ADP-forming) | H(+) + L-glutamine zwitterion + ADP + phosphate ⇌ NH4(+) + ATP + L-glutamate | intracellular | 6.3.1.2 | CLOST_1234 or CLOST_1823 or MetaCyc_GJE9_1282_MONOMER | -
MNXR32746_i: L-Glutamine amidohydrolase | H2O + L-glutamine zwitterion ⇌ NH4(+) + L-glutamate | intracellular | 1.4.1.13, 1.4.7.1, 3.5.1.2, 3.5.1.38, 4.3.3.6, 6.3.5.4, 6.3.5.5 | CLOST_1823 or CLOST_1234 or MetaCyc_GJE9_105_MONOMER or MetaCyc_GJE9_370_MONOMER or MetaCyc_GJE9_705_MONOMER or MetaCyc_GJE9_1879_MONOMER or MetaCyc_GJE9_2522_MONOMER or MetaCyc_GJE9_2523_MONOMER | -
MNXR37162_i: L-glutamine:D-fructose-6-phosphate isomerase (deaminating) | L-glutamine zwitterion + beta-D-fructofuranose 6-phosphate(2-) ⇌ 2-ammonio-2-deoxy-D-glucopyranose 6-phosphate(1-) + L-glutamate | intracellular | 2.6.1.16 | CLOST_0498 or CLOST_0853 or CLOST_1021 or MetaCyc_GJE9_541_MONOMER | -
MNXR31609_i: L-Glutamate:NADP+ oxidoreductase (transaminating) | H(+) + 2-oxoglutarate + L-glutamine zwitterion + NADPH ⇌ NADP(+) + 2 L-glutamate | intracellular | 1.4.1.13 | CLOST_0430 or CLOST_0954 or CLOST_1222 or CLOST_1239 or CLOST_2293 or CLOST_0360 | -
MNXR32635_i: L-Alanine:2-oxoglutarate aminotransferase | pyruvate + L-glutamate ⇌ 2-oxoglutarate + L-alanine zwitterion | intracellular | 2.6.1.2 | CLOST_0512 or CLOST_0430 or CLOST_0954 or CLOST_1222 or CLOST_1239 | -
MNXR574_i: L-Alanine:glyoxylate aminotransferase | pyruvate + glycine ⇌ L-alanine zwitterion + glyoxylate | intracellular | 2.6.1.44 | CLOST_0512 | -
MNXR14595_i: L-alanine:oxaloacetate aminotransferase | pyruvate + L-aspartate(1-) ⇌ L-alanine zwitterion + oxaloacetate | intracellular | 2.6.1.12 | CLOST_0512 | -
MNXR6370_i: Carbon-dioxide:ammonia ligase (ADP-forming,carbamate-phosphorylating) | 3 H(+) + carbamoyl phosphate(2-) + 2 ADP + phosphate ⇌ CO(2) + NH4(+) + H2O + 2 ATP | intracellular | 6.3.4.16 | CLOST_0928 | -
MNXR783_i: L-Citrulline:L-aspartate ligase (AMP-forming) | H(+) + diphosphate(3-) + AMP + (N(omega)-L-arginino)succinate(1-) ⇌ L-citrulline zwitterion + ATP + L-aspartate(1-) | intracellular | 6.3.4.5 | CLOST_0141 or MetaCyc_GJE9_147_MONOMER | -
MNXR782_i: 2-(Nomega-L-arginino)succinate arginine-lyase (fumarate-forming) | L-argininium(1+) + fumarate(2-) ⇌ (N(omega)-L-arginino)succinate(1-) | intracellular | 4.3.2.1 | CLOST_0140 or MetaCyc_GJE9_146_MONOMER | -